Path2Models BMID000000141933: Cyanoamino acid metabolism
Organism: Escherichia coli O17:K52:H18 (strain UMN026 / ExPEC)
10 reactions and 8 genes.
The model assigns no subsystems; reactions are grouped by the KEGG pathway of their KEGG reaction, so a group may be only a fragment of its pathway. Arrows are two-way because the pipeline did not curate directions.

reaction | equation | compartment | EC | gene rule | PMID
5,10-Methylenetetrahydrofolate:glycine hydroxymethyltransferase | (6R)-5,10-methylenetetrahydrofolate + H2O + glycine <=> L-serine + (6S)-5,6,7,8-tetrahydrofolate | intracellular | 2.1.2.1 | ECUMN_2871 or ECUMN_3246 | -
(5-Glutamyl)-peptide:amino-acid 5-glutamyltransferase | H2O + gamma-Glutamyl-beta-cyanoalanine <=> H(+) + 3-cyano-L-alaninate + L-glutamate | intracellular | 2.3.2.2 | ECUMN_3909 | -
gamma-Glutamyl-beta-aminopropiononitrile amidohydrolase | H2O + gamma-glutamyl-beta-aminopropiononitrile <=> β-aminopropionitrile + L-glutamate | intracellular | 2.3.2.2 | ECUMN_3909 | -
RXN-5341.c | H2O + linamarin <=> beta-D-glucose + 2-hydroxy-2-methylpropanenitrile | intracellular | 3.2.1.21 | ECUMN_2466 | -
RXN-9674.c | beta-D-glucose + (2R)-2-hydroxy-2-methylbutanenitrile <=> lotaustralin + H2O | intracellular | 3.2.1.21 | ECUMN_2466 | -
RXN-9588.c | H2O + dhurrin <=> beta-D-glucose + (S)-4-hydroxymandelonitrile | intracellular | 3.2.1.-, 3.2.1.21 | ECUMN_2466 | -
amygdalin beta-glucosidase | H2O + (R)-amygdalin <=> (R)-prunasin + D-glucopyranose | intracellular | 3.2.1.117, 3.2.1.21 | ECUMN_2466 | -
(R)-Prunasin beta-D-glucohydrolase | H2O + (R)-prunasin <=> mandelonitrile + D-glucopyranose | intracellular | 3.2.1.118, 3.2.1.21 | ECUMN_2466 | -
L-aspartate:ammonia ligase (AMP-forming) | H(+) + diphosphate(3-) + AMP + L-asparagine zwitterion <=> NH4(+) + ATP + L-aspartate(1-) | intracellular | 6.3.1.1, 6.3.5.4 | ECUMN_4274 or ECUMN_0759 or ECUMN_2056 or ECUMN_3312 | -
L-Asparagine amidohydrolase | NH4(+) + L-aspartate(1-) <=> L-asparagine zwitterion + H2O | intracellular | 3.5.1.1, 3.5.1.38, 3.5.5.4 | ECUMN_2056 or ECUMN_3312 or ECUMN_0759 or ECUMN_4274 | -

Genes: ECUMN_4274, ECUMN_0759, ECUMN_2056, ECUMN_3312, ECUMN_2871, ECUMN_3246, ECUMN_3909, ECUMN_2466